Organism: Mus musculus
Category: Metabolite Pathway / Metabolic

Summary:
A triglyceride (TG, triacylglycerol, TAG, or triacylglyceride) is an ester derived from glycerol and three fatty acids. Triglycerides are the main constituents of body fat in humans and other animals, as well as vegetable fat. They are also present in the blood to enable the bidirectional transference of adipose fat and blood glucose from the liver, and are a major component of human skin oils (Wikipedia). De novo biosynthesis of triglycerides is also known as the phosphatidic acid pathway, and it is mainly associated with the liver and adipose tissue. All membrane-localized enzymes are coloured dark green in the image. First, dihydroxyacetone phosphate (or glycerone phosphate) from glycolysis is used by the cytosolic enzyme glycerol-3-phosphate dehydrogenase [NAD(+)] to synthesize sn-glycerol 3-phosphate. Second, the mitochondrial outer membrane enzyme glycerol-3-phosphate acyltransferase esterifies an acyl-group to the sn-1 position of sn-glycerol 3-phosphate to form 1-acyl-sn-glycerol 3-phosphate (lysophosphatidic acid or LPA). The next three steps are localized to the endoplasmic reticulum membrane. The enzyme 1-acyl-sn-glycerol-3-phosphate acyltransferase converts LPA into phosphatidic acid (1,2-diacyl-sn-glycerol 3-phosphate) by esterifying an acyl-group to the sn-2 position of the glycerol backbone. Next, magnesium-dependent phosphatidate phosphatase catalyzes the conversion of phosphatidic acid into diacylglycerol. Last, the enzyme diacylglycerol O-acyltransferase synthesizes triacylglycerol from diacylglycerol and a fatty acyl-CoA.

Steps:
1. NADH + Dihydroxyacetone phosphate + Hydrogen Ion => NAD + Glycerol 3-phosphate; catalysed by Glycerol-3-phosphate dehydrogenase [NAD(+)], cytoplasmic (Gpd1)
2. Glycerol 3-phosphate + cis-Vaccenoyl-CoA => Coenzyme A + LPA(18:1(11Z)/0:0); catalysed by Glycerol-3-phosphate acyltransferase 1, mitochondrial (Gpam)
3. Transport: LPA(18:1(11Z)/0:0) [Mitochondrial Outer Membrane] => LPA(18:1(11Z)/0:0) [Endoplasmic Reticulum Membrane]
4. Dihomo-gamma-Linolenoyl-CoA + LPA(18:1(11Z)/0:0) => Coenzyme A + PA(18:1(11Z)/20:3(8Z,11Z,14Z)); catalysed by 1-acyl-sn-glycerol-3-phosphate acyltransferase beta (Agpat2)
5. Water + PA(18:1(11Z)/20:3(8Z,11Z,14Z)) => DG(18:1(11Z)/20:3(8Z,11Z,14Z)/0:0) + Phosphate; catalysed by Phosphatidate phosphatase LPIN1 (Lpin1)
6. Docosanoyl-CoA + DG(18:1(11Z)/20:3(8Z,11Z,14Z)/0:0) => Coenzyme A + TG(18:1(11Z)/20:3(8Z,11Z,14Z)/22:0); catalysed by Diacylglycerol O-acyltransferase 1 (Dgat1)

Linked pathways:
Glycolysis via Dihydroxyacetone phosphate

Proteins:
Diacylglycerol O-acyltransferase 1 (Dgat1, Q9Z2A7); Glycerol-3-phosphate acyltransferase 1, mitochondrial (Gpam, Q61586); Phosphatidate phosphatase LPIN1 (Lpin1, Q91ZP3); 1-acyl-sn-glycerol-3-phosphate acyltransferase beta (Agpat2, Q8K3K7); Glycerol-3-phosphate dehydrogenase [NAD(+)], cytoplasmic (Gpd1, P13707)

Metabolites:
Coenzyme A; DG(18:1(11Z)/20:3(8Z,11Z,14Z)/0:0); Dihomo-gamma-Linolenoyl-CoA; Dihydroxyacetone phosphate; Docosanoyl-CoA; Glycerol 3-phosphate; Hydrogen Ion; LPA(18:1(11Z)/0:0); NAD; NADH; PA(18:1(11Z)/20:3(8Z,11Z,14Z)); Phosphate; TG(18:1(11Z)/20:3(8Z,11Z,14Z)/22:0); Water; cis-Vaccenoyl-CoA

References:
PMID 8944226, PMID 3027100, PMID 3755721, PMID 3015943, PMID 11792863, PMID 11138012, PMID 16141072

Pathway: De Novo Triacylglycerol Biosynthesis TG(18:1(11Z)/20:3(8Z,11Z,14Z)/22:0) (SMP0066286, PW067296)